One subsystem of Path2Models BMID000000140557, a genome-scale metabolic model of Shewanella violacea (strain JCM 10179 / CIP 106290 / LMG 19151 / DSS12): 14 reactions and 24 genes.
The model assigns no subsystems; reactions are grouped by the KEGG pathway of their KEGG reaction, so a group may be only a fragment of its pathway. Arrows are two-way because the pipeline did not curate directions.

1. D-fructose-1,6-bisphosphate D-glyceraldehyde-3-phosphate-lyase (glycerone-phosphate-forming), EC 4.1.2.13
   D-fructofuranose 1,6-bisphosphate(4-) <=> D-glyceraldehyde 3-phosphate + glycerone phosphate  (intracellular)
   Genes: SVI_0717 or MetaCyc_GCRO_743_MONOMER

2. D-glyceraldehyde-3-phosphate aldose-ketose-isomerase, EC 5.3.1.1
   glycerone phosphate <=> D-glyceraldehyde 3-phosphate  (intracellular)
   Genes: SVI_3293 or MetaCyc_GCRO_3416_MONOMER

3. D-Fructose 1-phosphate D-glyceraldehyde-3-phosphate-lyase, EC 4.1.2.13
   D-glyceraldehyde + glycerone phosphate <=> D-fructofuranose 1-phosphate(2-)  (intracellular)
   Genes: SVI_0717 or MetaCyc_GCRO_743_MONOMER

4. D-Fructose-1,6-bisphosphate 1-phosphohydrolase, EC 3.1.3.11
   H2O + D-fructofuranose 1,6-bisphosphate(4-) <=> beta-D-fructofuranose 6-phosphate(2-) + phosphate  (intracellular)
   Genes: SVI_3600 or MetaCyc_GCRO_3737_MONOMER

5. ATP:D-fructose 6-phosphotransferase, EC 2.7.1.1, 2.7.1.4
   H(+) + ADP + beta-D-fructofuranose 6-phosphate(2-) <=> beta-D-fructofuranose + ATP  (intracellular)
   Genes: SVI_1525

6. ATP:D-fructose-6-phosphate 1-phosphotransferase, EC 2.7.1.11
   H(+) + D-fructofuranose 1,6-bisphosphate(4-) + ADP <=> ATP + beta-D-fructofuranose 6-phosphate(2-)  (intracellular)
   Genes: SVI_3600

7. diphosphate:D-fructose-6-phosphate 1-phosphotransferase, EC 2.7.1.90
   H(+) + D-fructofuranose 1,6-bisphosphate(4-) + phosphate <=> diphosphate(3-) + beta-D-fructofuranose 6-phosphate(2-)  (intracellular)
   Genes: SVI_3600

8. D-mannose-6-phosphate aldose-ketose-isomerase, EC 5.3.1.8
   beta-D-fructofuranose 6-phosphate(2-) <=> D-mannopyranose 6-phosphate(2-)  (intracellular)
   Genes: MetaCyc_GCRO_3472_MONOMER

9. D-mannose 6-phosphate 1,6-phosphomutase, EC 5.4.2.8
   alpha-D-mannose 1-phosphate(2-) <=> D-mannopyranose 6-phosphate(2-)  (intracellular)
   Genes: SVI_1470 or SVI_3038 or SVI_3982 or MetaCyc_GCRO_1502_MONOMER or MetaCyc_GCRO_3143_MONOMER or MetaCyc_GCRO_4125_MONOMER

10. GTP:alpha-D-mannose-1-phosphate guanylyltransferase, EC 2.7.7.13
   H(+) + GTP + alpha-D-mannose 1-phosphate(2-) <=> diphosphate(3-) + GDP-alpha-D-mannose  (intracellular)
   Genes: SVI_1469 or SVI_3981 or MetaCyc_GCRO_1501_MONOMER or MetaCyc_GCRO_4124_MONOMER

11. GDP-mannose 4,6-hydro-lyase (GDP-4-dehydro-6-deoxy-D-mannose-forming), EC 4.2.1.47
   H2O + GDP-4-dehydro-6-deoxy-alpha-D-mannose(2-) <=> GDP-alpha-D-mannose  (intracellular)
   Genes: SVI_1471 or MetaCyc_GCRO_1503_MONOMER or MetaCyc_GCRO_1509_MONOMER or MetaCyc_GCRO_1510_MONOMER

12. GDP:D-mannose-1-phosphate guanylyltransferase, EC 2.7.7.22
   H(+) + GDP-alpha-D-mannose + phosphate <=> H(+) + GDP(2-) + alpha-D-mannose 1-phosphate(2-)  (intracellular)
   Genes: SVI_1469 or SVI_3981 or MetaCyc_GCRO_1501_MONOMER or MetaCyc_GCRO_4124_MONOMER

13. GDP-L-fucose:NADP+ 4-oxidoreductase (3,5-epimerizing), EC 1.1.1.271
   H(+) + GDP-4-dehydro-6-deoxy-alpha-D-mannose(2-) + NADPH <=> GDP-beta-L-fucose(2-) + NADP(+)  (intracellular)
   Genes: SVI_1479 or MetaCyc_GCRO_1511_MONOMER

14. R02438
   L-rhamnofuranose <=> L-rhamnopyranose  (intracellular)

Subsystem: Fructose and mannose metabolism